Pathway: Polyketide sugar unit biosynthesis - Pseudomonas sp. JY-Q
KEGG pathway psjy00523
Organism: Pseudomonas sp. JY-Q (Prokaryotes > Bacteria > other Gammaproteobacteria > Pseudomonas)
Genes are placed on KEGG's reference pathway by orthology. The organism may not use every step.
Class: Metabolism > Metabolism of terpenoids and polyketides

[dTDP-L-Rha biosynthesis, Glc-1P => dTDP-L-Rha (module M00793, complete in this genome)]
1) D-Glucose 1-phosphate => dTDP-glucose. dTTP + D-Glucose 1-phosphate <=> Diphosphate + dTDP-glucose (R02328, EC 2.7.7.24). Catalysed by glucose-1-phosphate thymidylyltransferase: AA098_07595.
2) dTDP-glucose => dTDP-4-oxo-6-deoxy-D-glucose. dTDP-glucose <=> dTDP-4-oxo-6-deoxy-D-glucose + H2O (R06513, EC 4.2.1.46). Catalysed by dTDP-glucose 4,6-dehydratase: AA098_07585.
3) dTDP-4-oxo-6-deoxy-D-glucose <=> dTDP-4-dehydro-beta-L-rhamnose (R06514, EC 5.1.3.13). Catalysed by dTDP-4-dehydrorhamnose 3,5-epimerase: AA098_26305.
4) dTDP-4-dehydro-beta-L-rhamnose => dTDP-L-rhamnose. dTDP-L-rhamnose + NADP+ <=> dTDP-4-dehydro-beta-L-rhamnose + NADPH + H+ (R02777, EC 1.1.1.133). Catalysed by dTDP-4-dehydrorhamnose reductase: AA098_24925, AA098_07590.

[Compounds on the reference map, across all species]
D-Glucose 1-phosphate; dTDP-4-dehydro-beta-L-rhamnose; dTDP-glucose; dTDP-6-deoxy-beta-L-talose; dTDP-L-rhamnose; dTDP-4-amino-4,6-dideoxy-D-glucose; dTDP-D-glucuronate; dTDP-3,4-dioxo-2,6-dideoxy-D-glucose; dTDP-D-fucose; dTDP-4-dimethylamino-4,6-dideoxy-5-C-methyl-D-allose; dTDP-4-oxo-5-C-methyl-L-rhamnose; dTDP-4-amino-4,6-dideoxy-5-C-methyl-D-allose; dTDP-4-oxo-6-deoxy-D-glucose; dTDP-3-oxo-6-deoxy-D-glucose; dTDP-3-oxo-4,6-dideoxy-D-glucose; dTDP-3-amino-3,4,6-trideoxy-D-glucose; dTDP-D-desosamine; dTDP-6-deoxy-D-allose; dTDP-3-methyl-4-oxo-2,6-dideoxy-L-allose; dTDP-L-mycarose; Maltol; dTDP-L-megosamine; dTDP-L-olivose; dTDP-L-oleandrose; dTDP-4-oxo-2,6-dideoxy-D-glucose; dTDP-3-amino-3,6-dideoxy-D-glucose; dTDP-4-oxo-6-deoxy-D-allose; dTDP-4-oxo-2,6-dideoxy-L-mannose; dTDP-4-oxo-2,6-dideoxy-D-allose; dTDP-D-mycaminose; dTDP-3-amino-2,3,6-trideoxy-4-keto-D-glucose; dTDP-5-dimethyl-L-lyxose; dTDP-3-oxo-2,6-dideoxy-D-glucose; dTDP-2,6-dideoxy-D-kanosamine; dTDP-D-angolosamine; dTDP-4-oxo-2,3,6-trideoxy-D-glucose; dTDP-4-amino-2,3,4,6-tetradeoxy-D-glucose; dTDP-D-forosamine; dTDP-3-methyl-4-oxo-2,6-dideoxy-D-glucose; dTDP-3-amino-3,6-dideoxy-alpha-D-galactopyranose; dTDP-3-dimethylamino-3,6-dideoxy-alpha-D-galactopyranose; dTDP-3-dehydro-6-deoxy-alpha-D-galactopyranose; dTDP-3-acetamido-3,6-dideoxy-alpha-D-galactopyranose; dTDP-alpha-D-fucofuranose; dTDP-3-O-methyl-4-oxo-2,6-dideoxy-L-mannose; dTDP-3-N,N-dimethylamino-2,3,6-trideoxy-4-keto-D-glucose; dTDP-3-N,N-dimethylamino-4-oxo-2,3,6-trideoxy-L-allose; dTDP-4-hydroxyamino-4,6-dideoxy-alpha-D-glucose; dTDP-4-deoxy-4-thio-alpha-D-digitoxose; dTDP-3-O-methyl-beta-L-rhamnose; dTDP-4-oxo-alpha-D-xylose; dTDP-4-oxo-2-deoxy-alpha-D-pentos-2-ene; dTDP-4-oxo-2-deoxy-beta-L-xylose; dTDP-4-amino-2,4-dideoxy-beta-L-xylose; dTDP-4-methylamino-2,4-dideoxy-beta-L-xylose; dTDP-4-ethylamino-3-O-methyl-2,4-dideoxy-L-threo-pentopyranose; dTDP-3-methyl-4-oxo-alpha-D-ribopyranose; dTDP-madurosamine

[Modules complete in this genome]
* dTDP-L-Rha biosynthesis, Glc-1P => dTDP-L-Rha (M00793)

[Related pathways]
* Novobiocin biosynthesis; Amino sugar and nucleotide sugar metabolism; Streptomycin biosynthesis
